One subsystem of AGORA2 Campylobacter jejuni subsp jejuni PT14, a genome-scale metabolic model of Campylobacter jejuni subsp jejuni PT14, version 2.01: 29 reactions and 31 genes.

1. 1-Pyrroline-4-hydroxy-2-carboxylate aminohydrolase (decyclizing), EC 3.5.4.22
   1-Pyrroline-4-hydroxy-2-carboxylate + H2O + H+ <=> 2,5-Dioxopentanoate + Ammonium  (cytosol)
   Genes: A911_RS07975

2. 5-deoxyadenosine nuclosidase
   5-Deoxyadenosine + H2O => 5-deoxyribose + Adenine  (cytosol)

3. acetylglutamate kinase, EC 2.7.2.8
   N-acetyl-L-glutamate(2-) + ATP => N-acetyl-L-gamma-glutamyl phosphate(3-) + ADP  (cytosol)
   Genes: 1201032.3.214.peg

4. N-acetylornithine carbamoyltransferase, EC 2.1.3.9
   N(2)-acetyl-L-ornithine + Carbamoyl phosphate => N-Acetyl-L-citrulline + phosphate  (cytosol)
   Genes: WP_002851237.1 or A911_RS08090

5. acetylornithine transaminase, EC 2.6.1.11
   N(2)-acetyl-L-ornithine + 2-Oxoglutarate <=> 2-acetamido-5-oxopentanoate + L-glutamate  (cytosol)
   Genes: 1201032.3.213_7.peg

6. glutamate 5-kinase, EC 2.7.2.11
   ATP + L-glutamate => ADP + L-Glutamate 5-phosphate  (cytosol)
   Genes: 1201032.3.92.peg

7. Glutamate-5-semialdehyde dehydrogenase, reversible, EC 1.2.1.41
   L-Glutamate 5-phosphate + H+ + NADPH <=> L-Glutamate 5-semialdehyde + NADP+ + phosphate  (cytosol)
   Genes: 1201032.3.541.peg

8. Adenosylmethionine Decarboxylase, EC 4.1.1.50
   S-Adenosyl-L-methionine + H+ => S-Adenosylmethioninamine + CO2  (cytosol)

9. allophanate hydrolase, EC 3.5.1.54
   Allophanate + H2O + 3 H+ => 2 CO2 + 2 Ammonium  (cytosol)
   Genes: (WP_002851148.1 or WP_002858255.1) or (A911_RS07575 and A911_RS07570)

10. amidase, EC 3.5.1.4
   4-Guanidinobutanamide + H2O => 4-Guanidinobutanoate + Ammonium  (cytosol)
   Genes: A911_RS04675

11. L-Arginine:glycine amidinotransferase
   4-Aminobutanoate + L-arginine <=> 4-Guanidinobutanoate + Ornithine  (cytosol)
   Genes: A911_RS01360 or WP_002874134.1

12. amidase, EC 3.5.1.4
   H2O + 2-Phenylacetamide => Ammonium + phenylacetate  (cytosol)
   Genes: A911_RS04675

13. amidase, EC 3.5.1.4
   Acetamide + H2O => Acetate + Ammonium  (cytosol)
   Genes: A911_RS04675

14. amidase, EC 3.5.1.4
   Acrylamide + H2O => acrylate + Ammonium  (cytosol)
   Genes: A911_RS04675

15. arginine decarboxylase, EC 4.1.1.19
   L-arginine + H+ => agmatinium(2+) + CO2  (cytosol)
   Genes: A911_RS03770 or WP_032599057.1

16. Agmantine deiminase, EC 3.5.3.12
   agmatinium(2+) + H2O => N-Carbamoylputrescine + Ammonium  (cytosol)
   Genes: A911_RS04685

17. N-Carbamoylputrescine amidase, EC 3.5.1.53
   H2O + 2 H+ + N-Carbamoylputrescine => CO2 + Ammonium + Putrescine  (cytosol)

18. Spermidine:putrescine 4-aminobutyltransferase
   Putrescine + Spermidine <=> trimethylenediaminium + Homospermidine  (cytosol)
   Genes: WP_002890435.1

19. Creatinine iminohydrolase
   creatinine + H2O + H+ <=> N-Methylhydantoin + Ammonium  (cytosol)
   Genes: WP_002853056.1 or A911_RS02855 or A911_RS04910

20. L-Erythro-4-Hydroxyglutamate:2-Oxoglutarate Aminotransferase, EC 2.6.1.1
   2-Oxoglutarate + erythro-4-hydroxy-L-glutamate(1-) => 4-hydroxy-2-oxoglutarate(2-) + L-glutamate  (cytosol)
   Genes: WP_002852601.1 or WP_015016420.1 or A911_RS00755 or A911_RS03760

21. gamma-glutamyl-gamma aminobutyric acid dehydrogenase, EC 1.2.1.-
   gamma-glutamyl-gamma-butyraldehyde + H2O + NADP+ <=> gamma-glutamyl-gamma aminobutyric acid + 2 H+ + NADPH  (cytosol)
   Genes: A911_RS05050 or WP_002890030.1

22. Gamma-glutamyl-gamma aminobutyric acid dehydrogenase, NAD, EC 1.2.1.-
   gamma-glutamyl-gamma-butyraldehyde + H2O + NAD+ <=> gamma-glutamyl-gamma aminobutyric acid + 2 H+ + NADH  (cytosol)
   Genes: A911_RS05050 or WP_002890030.1

23. Glutathionylspermidine synthetase, EC 6.3.1.8
   ATP + Reduced glutathione + Spermidine => ADP + Glutathionylspermidine + H+ + phosphate  (cytosol)
   Genes: WP_002858689.1

24. methylthioadenosine nucleosidase, EC 3.2.2.16
   5-Methylthioadenosine + H2O => 5-Methylthio-D-ribose + Adenine  (cytosol)

25. L-ProlineNADP+ 5-oxidoreductase, EC 1.5.1.2
   NADP+ + L-proline <=> 1-Pyrroline-5-carboxylate + 2 H+ + NADPH  (cytosol)
   Genes: A911_RS05310 or WP_002864259.1

26. L-ProlineNAD+ 5-Oxidoreductase, EC 1.5.1.2, 1.5.99.8
   NAD+ + L-proline => 1-Pyrroline-5-carboxylate + 2 H+ + NADH  (cytosol)
   Genes: WP_002864259.1 or A911_RS05310

27. Proline Dehydrogenase, EC 1.5.-.-, 1.5.99.8
   FAD + L-proline => 1-Pyrroline-5-carboxylate + FADH2 + H+  (cytosol)
   Genes: A911_RS07395

28. Proline dehydrogenase (trans-4-Hydroxy-L-proline), EC 1.5.99.8
   trans-4-hydroxy-L-proline + FAD <=> L-1-Pyrroline-3-hydroxy-5-carboxylate + FADH2 + H+  (cytosol)
   Genes: A911_RS07395

29. urease, EC 3.5.1.5
   H2O + 2 H+ + Urea => CO2 + 2 Ammonium  (cytosol)
   Genes: A911_RS04675

Subsystem: Arginine and proline metabolism